blankName (saracardoso/Metabolic_Models): Sulfur metabolism
Organism: Homo sapiens
8 reactions and 7 genes.

1. MAR03861, EC 2.6.1.1
   3-sulfinoalanine + AKG + H+ -> 3-sulfinylpyruvic acid + glutamate  (cytosol)
   Genes: GOT1

2. MAR03851
   3-sulfinylpyruvic acid + H2O -> H+ + pyruvate + sulfite  (cytosol)

3. MAR03866
   3-sulfinylpyruvic acid + H2O -> H+ + pyruvate + sulfite  (mitochondria)

4. MAR03915, EC 2.1.1.8
   SAM + THF -> 5-methyl-THF + SAH  (cytosol)
   Genes: HNMT Closed in the default model.

5. MAR04084, EC 3.1.3.7
   H2O + PAP -> AMP + Pi  (cytosol)
   Genes: BPNT2 or BPNT1
   Evidence: PMID 10224133

6. MAR04187, EC 3.1.3.7
   H2O + PAPS -> adenylyl sulfate + Pi  (cytosol)
   Genes: BPNT2 or BPNT1
   Evidence: PMID 10224133

7. MAR04701, EC 1.5.8.4
   dimethylglycine + H+ + SAH -> SAM + sarcosine  (cytosol)
   Genes: SARDH or DMGDH Closed in the default model.

8. MAR04840, EC 1.1.1.50
   H2O + H2S2O3 -> 2 H+ + H2S + sulfate  (cytosol)
   Genes: AKR1C4

Genes: GOT1, HNMT, BPNT2, BPNT1, SARDH, DMGDH, AKR1C4